Riboflavin metabolism - Weissella ceti WS105
KEGG pathway wci00740
Organism: Weissella ceti WS105 (Prokaryotes > Bacteria > Bacilli > Weissella)
Projected from a reference pathway through KEGG orthologs, so not all of it need apply to this organism.
Class: Metabolism > Metabolism of cofactors and vitamins

Reactions
Riboflavin => FMN. ATP + Riboflavin <=> ADP + FMN (R00549, EC 2.7.1.26). Catalysed by riboflavin kinase / FMN adenylyltransferase: WS105_0439.
FMN => FAD. ATP + FMN <=> Diphosphate + FAD (R00161, EC 2.7.7.2). Catalysed by riboflavin kinase / FMN adenylyltransferase: WS105_0439.
Dimethylallyl diphosphate => Dimethylallyl phosphate. Dimethylallyl diphosphate + H2O <=> Dimethylallyl phosphate + Orthophosphate (R12896, EC 3.6.1.-). Catalysed by ADP-ribose diphosphatase: WS105_0261.
Prenol => Dimethylallyl phosphate. Prenol + ATP <=> Dimethylallyl phosphate + ADP (R12897, EC 2.7.1.-). Catalysed by hydroxyethylthiazole kinase: WS105_0579.
